One subsystem of Supplementary File 1_model (mcemmsi/System-Biology-Modelling), a genome-scale metabolic model of Acetivibrio thermocellus ATCC 27405: 15 reactions and 8 genes.

- Glyceraldehyde 3-phosphate + H+ + Pyruvate → CO2 + 1-deoxy-D-xylulose 5-phosphate in the cytosol. _1-deoxy-D-xylulose5-phosphatesynthase (EC 2.2.1.7), encoded by dxs.
- 1-deoxy-D-xylulose 5-phosphate + H+ + NADPH → 2-C-methyl-D-erythritol 4-phosphate + NADP+ in the cytosol. _1-deoxy-D-xylulosereductoisomerase (EC 1.1.1.267), encoded by CTHE_RS05170.
- 2-C-methyl-D-erythritol 4-phosphate + CTP C9H12N3O14P3 + H+ → 4-(cytidine 5'-diphospho)-2-C-methyl-D-erythritol + Diphosphate in the cytosol. _2-C-methyl-D-erythritol4-phosphatecytidylyltransferase (EC 2.7.7.60), encoded by ispD.
- 4-(cytidine 5'-diphospho)-2-C-methyl-D-erythritol + ATP C10H12N5O13P3 → 2-phospho-4-(cytidine 5'-diphospho)-2-C-methyl-D-erythritol + ADP C10H12N5O10P2 + H+ in the cytosol. _4-(cytidine5'-diphospho)-2-C-methyl-D-erythritolkinase (EC 2.7.1.148), encoded by ispE.
- 2-phospho-4-(cytidine 5'-diphospho)-2-C-methyl-D-erythritol → 2-C-methyl-D-erythritol 2,4-cyclodiphosphate + CMP C9H12N3O8P in the cytosol. _2-C-methyl-D-erythritol2,4-cyclodiphosphatesynthase (EC 4.6.1.12), encoded by ispF.
- 2-C-methyl-D-erythritol 2,4-cyclodiphosphate + H+ → 1-hydroxy-2-methyl-2-(E)-butenyl 4-diphosphate + H2O in the cytosol. _2C-methyl-D-erythritol2,4cyclodiphosphatedehydratase (EC 1.17.4.3), encoded by ispG.
- H+ + 1-hydroxy-2-methyl-2-(E)-butenyl 4-diphosphate + NADH → H2O + Isopentenyl diphosphate + NAD+ in the cytosol. _1-hydroxy-2-methyl-2-(E)-butenyl4-diphosphatereductase(ipdp) (EC 1.17.1.2), encoded by CTHE_RS17060.
- All trans Decaprenyl diphosphate + Isopentenyl diphosphate → Diphosphate + Undecaprenyl diphosphate in the cytosol. undecaprenyl-diphosphatesynthase (EC 2.5.1.31), encoded by uppS.
- Farnesyl diphosphate + Isopentenyl diphosphate → Geranylgeranyl diphosphate C20H33O7P2 + Diphosphate in the cytosol. farnesyltranstransferase (EC 2.5.1.29), no gene assigned.
- Geranylgeranyl diphosphate C20H33O7P2 + Isopentenyl diphosphate → All trans Pentaprenyl diphosphate C25H41O7P2 + Diphosphate in the cytosol. geranylgeranyltranstransferase (EC 2.5.1.81), no gene assigned.
- Isopentenyl diphosphate + All trans Pentaprenyl diphosphate C25H41O7P2 → All trans Hexaprenyl diphosphate C30H49O7P2 + Diphosphate in the cytosol. trans pentaprenyltranstransferase (EC 2.5.1.-), no gene assigned.
- All trans Hexaprenyl diphosphate C30H49O7P2 + Isopentenyl diphosphate → All-trans-Heptaprenyl diphosphate + Diphosphate in the cytosol. trans hexaprenyltranstransferase (EC 2.5.1.-), no gene assigned.
- Dimethylallyl diphosphate + Isopentenyl diphosphate → Geranyl diphosphate + Diphosphate in the cytosol. dimethylallyltranstransferase (EC 2.5.1.10), no gene assigned.
- Geranyl diphosphate + Isopentenyl diphosphate → Farnesyl diphosphate + Diphosphate in the cytosol. geranyltranstransferase (EC 2.5.1.10), no gene assigned.
- Isopentenyl diphosphate ⇌ Dimethylallyl diphosphate in the cytosol. isopentenyl-diphosphateD-isomerase (EC 5.3.3.2), no gene assigned.

Subsystem: Sterol Metabolism